A KEGG organism pathway
Organism: Streptococcus agalactiae 138spar (Prokaryotes > Bacteria > Bacilli > Streptococcus)
Projected from a reference pathway through KEGG orthologs, so not all of it need apply to this organism.

## Genes
* DN94_00460: hypothetical protein [K24915]
* DN94_03265: beta-glucuronidase [K01195; EC 3.2.1.31]

This pathway is Lysosome - Streptococcus agalactiae 138spar.
KEGG pathway sagc04142
Class: Cellular Processes > Transport and catabolism

Lysosomes are membrane-delimited organelles in animal cells serving as the cell's main digestive compartment to which all sorts of macromolecules are delivered for degradation. They contain more than 40 hydrolases in an acidic environment (pH of about 5). After synthesis in the ER, lysosomal enzymes are decorated with mannose-6-phosphate residues, which are recognized by mannose-6-phosphate receptors in the trans-Golgi network. They are packaged into clathrin-coated vesicles and are transported to late endosomes. Substances for digestion are acquired by the lysosomes via a series of processes including endocytosis, phagocytosis, and autophagy.
